EMBL GEMs Clostridium hiranonis DSM 13275: Oxidative Phosphorylation
Organism: Clostridium hiranonis DSM 13275
4 reactions and 7 genes.
The model file names no subsystems; reactions are grouped by the subsystem or pathway that their identifiers have in BiGG, VMH, KEGG or MetaCyc, so a group may be only a fragment of its pathway.

- ATP [cytosol] + H2O [cytosol] + Calcium [extracellular space] → ADP [cytosol] + Calcium [cytosol] + H+ [cytosol] + Phosphate [cytosol]. Calcium transport via ABC system (EC 3.6.3.8), encoded by KGNDJEFE_RS09255.
- L-Lactate + Ubiquinone-8 → Pyruvate + Ubiquinol-8 in the cytosol. L-Lactate dehydrogenase (ubiquinone) (EC 1.1.2.3), encoded by KGNDJEFE_RS07520.
- L-Lactate + Menaquinone 8 → Menaquinol 8 + Pyruvate in the cytosol. L-Lactate dehydrogenase (menaquinone) (EC 1.1.2.3), encoded by KGNDJEFE_RS07520.
- H+ + NADPH + Oxidized thioredoxin → NADP+ + Reduced thioredoxin in the cytosol. Thioredoxin reductase (NADPH) (EC 1.8.1.9), encoded by WP_006439341.1 or KGNDJEFE_RS04065 or trxB or WP_040410203.1 or WP_040410234.1.